A KEGG organism pathway
Organism: Shewanella inventionis (Prokaryotes > Bacteria > other Gammaproteobacteria > Shewanella)
The steps and any description are KEGG's general ones. This genome's genes are matched to them by orthology.

[Reactions]
- Acetaldehyde => Acetyl-CoA. Acetaldehyde + CoA + NAD+ <=> Acetyl-CoA + NADH + H+ (R00228, EC 1.2.1.10). Catalysed by acetaldehyde dehydrogenase / alcohol dehydrogenase: adhE (K8B83_11960).
- Phenol => 4-Hydroxybenzoate. 4-Hydroxybenzoate <=> Phenol + CO2 (R01238, EC 4.1.1.61). Catalysed by flavin prenyltransferase: K8B83_20185.
- 1-Hydroxymethylnaphthalene => 1-Naphthaldehyde. 1-Hydroxymethylnaphthalene + NAD+ <=> 1-Naphthaldehyde + NADH + H+ (R06917, EC 1.1.1.1). Catalysed by S-(hydroxymethyl)glutathione dehydrogenase / alcohol dehydrogenase: K8B83_02145; acetaldehyde dehydrogenase / alcohol dehydrogenase: adhE; alcohol dehydrogenase: yiaY (K8B83_17245).
- (2-Naphthyl)methanol => 2-Naphthaldehyde. (2-Naphthyl)methanol + NAD+ <=> 2-Naphthaldehyde + NADH + H+ (R06927, EC 1.1.1.1). Catalysed by S-(hydroxymethyl)glutathione dehydrogenase / alcohol dehydrogenase: K8B83_02145; acetaldehyde dehydrogenase / alcohol dehydrogenase: adhE; alcohol dehydrogenase: yiaY.

Name of this pathway: Degradation of aromatic compounds - Shewanella inventionis
KEGG pathway sinv01220
Class: Pathway map
